One subsystem of EMBL GEMs Pseudomonas monteilii USDA ARS USMARC 56711, a genome-scale metabolic model of Pseudomonas monteilii USDA ARS USMARC 56711: 11 reactions and 15 genes.
The model file names no subsystems; reactions are grouped by the subsystem or pathway that their identifiers have in BiGG, VMH, KEGG or MetaCyc, so a group may be only a fragment of its pathway.

- Cys-Gly + H2O => L-Cysteine + Glycine in the cytosol. Alanyl aminopeptidase (cys-gly) (EC 3.4.13.18), encoded by WP_060394456.1 or WP_060394821.1 or WP_060394899.1.
- L-Cysteine => L-Alanine + Sulfur in the cytosol. Cysteine desulfurase, encoded by WP_060394899.1.
- ATP + GTP + H2O + Sulfate => Adenosine 5'-phosphosulfate + GDP + Phosphate + Diphosphate in the cytosol. Sulfate adenyltransferase (EC 2.7.7.4), encoded by WP_060392307.1.
- Adenosine 5'-phosphosulfate + ATP => ADP + H+ + 3'-Phosphoadenylyl sulfate in the cytosol. Adenylyl-sulfate kinase (EC 2.7.1.25), encoded by WP_060394745.1.
- 3'-Phosphoadenylyl sulfate + Reduced thioredoxin => 2 H+ + Adenosine 3',5'-bisphosphate + Sulfite + Oxidized thioredoxin in the cytosol. Phosphoadenylyl-sulfate reductase (thioredoxin) (EC 1.8.4.8), encoded by WP_060395409.1.
- H2O + Adenosine 3',5'-bisphosphate => AMP + Phosphate in the cytosol. 3',5'-bisphosphate nucleotidase (EC 3.1.3.7), encoded by WP_060392141.1.
- Glutaredoxin (reduced) + 3'-Phosphoadenylyl sulfate => Glutaredoxin (oxidized) + 2 H+ + Adenosine 3',5'-bisphosphate + Sulfite in the cytosol. Phosphoadenylyl-sulfate reductase (glutaredoxin) (EC 1.8.4.8), encoded by WP_060394757.1 or WP_060395262.1.
- Acetyl-CoA + L-Serine <=> O-Acetyl-L-serine + CoA in the cytosol. Serine O-acetyltransferase (EC 2.3.1.30), encoded by WP_060394633.1 or WP_060394901.1 or WP_060395548.1.
- O-Acetyl-L-serine + Hydrogen sulfide => Acetate + L-Cysteine + H+ in the cytosol. Cysteine synthase (EC 2.5.1.65), encoded by WP_060392948.1 or WP_060395705.1.
- O-Acetyl-L-serine + Thiosulfate => Acetate + S-Sulfo-L-cysteine in the cytosol. O-acetyl-L-serine sulfhydrylase (EC 2.5.1.47), encoded by WP_060394396.1.
- 2 Reduced glutathione + S-Sulfo-L-cysteine => L-Cysteine + Oxidized glutathione + H+ + Sulfite in the cytosol. S-sulfo-L-cysteine sulfite lyase, no gene assigned.

Genes: WP_060394745.1, WP_060394456.1, WP_060394821.1, WP_060394899.1, WP_060392141.1, WP_060392948.1, WP_060395705.1, WP_060395409.1, WP_060394757.1, WP_060395262.1, WP_060392307.1, WP_060394633.1, WP_060394901.1, WP_060395548.1, WP_060394396.1

Subsystem: Cysteine Metabolism